filtered-Reactions.tbl (DriesClose/Validation-PaRMMoSaHN): detoxification of reactive carbonyls in chloroplasts
Organism: an organism or community that the file does not name
25 reactions and 6 genes.

1. Ethanol:NADP+ oxidoreductase, EC 1.1.1.2
   NADP + Ethanol <=> H+ + NADPH + Acetaldehyde  (cytosol)
   Genes: KDHFCO_12640
   KEGG R00746; MetaNetX MNXR95726

2. Glycerol:NAD+ oxidoreductase, EC 1.1.1.1
   NAD + Glycerol <=> H+ + NADH + D-Glyceraldehyde  (cytosol)
   Genes: KDHFCO_01455 or KDHFCO_01865 or KDHFCO_06540 or KDHFCO_10675 or KDHFCO_12640
   KEGG R01036; MetaNetX MNXR95709

3. Glycerol:NADP+ oxidoreductase, EC 1.1.1.21, 1.1.1.139
   NADP + Glycerol <=> H+ + NADPH + D-Glyceraldehyde  (cytosol)
   Genes: KDHFCO_01455 or KDHFCO_01865 or KDHFCO_06540 or KDHFCO_10675 or KDHFCO_12640
   KEGG R01041; MetaNetX MNXR95711

4. Xylitol:NADP+ oxidoreductase, EC 1.1.1.21, 1.1.1.139
   NADP + Xylitol <=> H+ + NADPH + Xylose  (cytosol)
   Genes: KDHFCO_01455 or KDHFCO_01865 or KDHFCO_06540 or KDHFCO_10675
   KEGG R01431; MetaNetX MNXR105261

5. L-Arabitol:NAD+ 1-oxidoreductase, EC 1.1.1.21, 1.1.1.139
   NAD + L-Lyxitol <=> H+ + NADH + L-Arabinose  (cytosol)
   Genes: KDHFCO_01455 or KDHFCO_01865 or KDHFCO_06540 or KDHFCO_10675
   KEGG R01758; MetaNetX MNXR107157

6. L-Arabitol:NADP+ 1-oxidoreductase, EC 1.1.1.21, 1.1.1.139
   NADP + L-Lyxitol <=> H+ + NADPH + L-Arabinose  (cytosol)
   Genes: KDHFCO_01455 or KDHFCO_01865 or KDHFCO_06540 or KDHFCO_10675
   KEGG R01759; MetaNetX MNXR107158

7. D-Glucitol:NADP+ 1-oxidoreductase, EC 1.1.1.21, 1.1.1.139
   NADP + Sorbitol <=> H+ + D-Glucose + NADPH  (cytosol)
   Genes: KDHFCO_01455 or KDHFCO_01865 or KDHFCO_06540 or KDHFCO_10675

8. Lactaldehyde:NAD+ 1-oxidoreductase, EC 1.1.1.21, 1.1.1.139
   NAD + Lactaldehyde <=> H+ + NADH + 2-Oxopropanal  (cytosol)
   Genes: KDHFCO_01455 or KDHFCO_01865 or KDHFCO_06540 or KDHFCO_10675
   KEGG R02531, R10715; MetaNetX MNXR95715

9. (R)-Lactaldehyde:NAD+ oxidoreductase, EC 1.1.1.21, 1.1.1.139
   NAD + D-Lactaldehyde <=> H+ + NADH + 2-Oxopropanal  (cytosol)
   Genes: KDHFCO_01455 or KDHFCO_01865 or KDHFCO_06540 or KDHFCO_10675
   KEGG R02527; MetaNetX MNXR101008

10. indole-3-ethanol:NADP+ oxidoreductase, EC 1.1.1.2
   NADP + Tryptophol <=> H+ + NADPH + Indoleacetaldehyde  (cytosol)
   Genes: KDHFCO_12640
   KEGG R02680; MetaNetX MNXR107662

11. 6-Hydroxyhexanoate:NADP+ oxidoreductase, EC 1.1.1.2
   NADP + 6-Hydroxyhexanoate <=> H+ + NADPH + 6-Oxohexanoate  (cytosol)
   Genes: KDHFCO_12640
   KEGG R05231; MetaNetX MNXR109407

12. Alditol:NAD+ 1-oxidoreductase, EC 1.1.1.21, 1.1.1.139
   NAD + Alditol <=> H+ + NADH + Aldose  (cytosol)
   Genes: KDHFCO_01455 or KDHFCO_01865 or KDHFCO_06540 or KDHFCO_10675
   KEGG R02819; MetaNetX MNXR107749

13. Alditol:NADP+ 1-oxidoreductase, EC 1.1.1.21, 1.1.1.139
   NADP + Alditol <=> H+ + NADPH + Aldose  (cytosol)
   Genes: KDHFCO_01455 or KDHFCO_01865 or KDHFCO_06540 or KDHFCO_10675
   KEGG R02820; MetaNetX MNXR107750

14. galactitol:NAD+ 1-oxidoreductase, EC 1.1.1.21, 1.1.1.139
   H+ + NADH + Galactose <=> NAD + Dulcose  (cytosol)
   Genes: KDHFCO_01455 or KDHFCO_01865 or KDHFCO_06540 or KDHFCO_10675
   KEGG R01093; MetaNetX MNXR106821

15. galactitol:NADP+ 1-oxidoreductase, EC 1.1.1.21, 1.1.1.139
   H+ + NADPH + Galactose <=> NADP + Dulcose  (cytosol)
   Genes: KDHFCO_01455 or KDHFCO_01865 or KDHFCO_06540 or KDHFCO_10675
   KEGG R01095; MetaNetX MNXR100003

16. galactitol:NAD+ 1-oxidoreductase, EC 1.1.1.21, 1.1.1.139
   H+ + NADH + beta D-Galactose <=> NAD + Dulcose  (cytosol)
   Genes: KDHFCO_01455 or KDHFCO_01865 or KDHFCO_06540 or KDHFCO_10675

17. galactitol:NADP+ 1-oxidoreductase, EC 1.1.1.21, 1.1.1.139
   H+ + NADPH + beta D-Galactose <=> NADP + Dulcose  (cytosol)
   Genes: KDHFCO_01455 or KDHFCO_01865 or KDHFCO_06540 or KDHFCO_10675

18. xylitol:NADP+ oxidoreductase, EC 1.1.1.21, 1.1.1.139
   NADP + Xylitol <=> H+ + NADPH + alpha-D-Xylose  (cytosol)
   Genes: KDHFCO_01455 or KDHFCO_01865 or KDHFCO_06540 or KDHFCO_10675

19. xylitol:NADP+ oxidoreductase, EC 1.1.1.21, 1.1.1.139
   NADP + Xylitol <=> H+ + NADPH + beta-D-Xylose  (cytosol)
   Genes: KDHFCO_01455 or KDHFCO_01865 or KDHFCO_06540 or KDHFCO_10675

20. L-Arabitol:NAD+ 1-oxidoreductase, EC 1.1.1.21, 1.1.1.139
   NAD + L-Lyxitol <=> H+ + NADH + beta-L-Arabinose  (cytosol)
   Genes: KDHFCO_01455 or KDHFCO_01865 or KDHFCO_06540 or KDHFCO_10675

21. L-Arabitol:NADP+ 1-oxidoreductase, EC 1.1.1.21, 1.1.1.139
   NADP + L-Lyxitol <=> H+ + NADPH + beta-L-Arabinose  (cytosol)
   Genes: KDHFCO_01455 or KDHFCO_01865 or KDHFCO_06540 or KDHFCO_10675

22. L-Arabitol:NAD+ 1-oxidoreductase, EC 1.1.1.21, 1.1.1.139
   NAD + L-Lyxitol <=> H+ + NADH + alpha-L-Arabinose  (cytosol)
   Genes: KDHFCO_01455 or KDHFCO_01865 or KDHFCO_06540 or KDHFCO_10675

23. L-Arabitol:NADP+ 1-oxidoreductase, EC 1.1.1.21, 1.1.1.139
   NADP + L-Lyxitol <=> H+ + NADPH + alpha-L-Arabinose  (cytosol)
   Genes: KDHFCO_01455 or KDHFCO_01865 or KDHFCO_06540 or KDHFCO_10675

24. Propane-1,2-diol:NAD+ 1-oxidoreductase, EC 1.1.1.21, 1.1.1.139
   NADP + (2S)-propane-1,2-diol <=> H+ + NADPH + L-Lactaldehyde  (cytosol)
   Genes: KDHFCO_01455 or KDHFCO_01865 or KDHFCO_06540 or KDHFCO_10325 or KDHFCO_10675

25. Propane-1,2-diol:NAD+ 1-oxidoreductase, EC 1.1.1.21, 1.1.1.139
   NADP + (R)-1,2-Propanediol <=> H+ + NADPH + D-Lactaldehyde  (cytosol)
   Genes: KDHFCO_01455 or KDHFCO_01865 or KDHFCO_06540 or KDHFCO_10675

Genes: KDHFCO_12640, KDHFCO_01455, KDHFCO_01865, KDHFCO_06540, KDHFCO_10675, KDHFCO_10325